A KEGG organism pathway
Organism: Myotis davidii (David's myotis) (Eukaryotes > Animals > Mammals > Chiroptera) (part 12 of 14)
Projected from a reference pathway through KEGG orthologs, so not all of it need apply to this organism.

Further reactions:
  Glutathione disulfide <=> Glutathione. Insulin + 2 Glutathione <=> Reduced insulin + Glutathione disulfide (R02824, EC 1.8.4.2). Catalysed by protein-disulfide reductase (glutathione): TXNDC12 (102760942).
  Glutathione disulfide <=> Glutathione. Lipid hydroperoxide + 2 Glutathione <=> Lipid + Glutathione disulfide + 2 H2O (R03167, EC 1.11.1.12). Catalysed by phospholipid-hydroperoxide glutathione peroxidase: GPX4 (102758267).
  Glutathione disulfide <=> Glutathione. Protein dithiol + Glutathione disulfide <=> Protein disulfide + 2 Glutathione (R03915, EC 1.8.4.2). Catalysed by protein-disulfide reductase (glutathione): TXNDC12.
  Glutathione disulfide <=> Glutathione. 2 Glutathione + ROOH <=> Glutathione disulfide + H2O + ROH (R12578, EC 1.11.1.27). Catalysed by peroxiredoxin 6: PRDX6.
  Lc4Cer <=> 3'-isoLM1. CMP-N-acetylneuraminate + Lc4Cer <=> CMP + 3'-isoLM1 (R06153, EC 2.4.3.6). Catalysed by N-acetyllactosaminide alpha-2,3-sialyltransferase (sialyltransferase 6): ST3GAL3 (102773348); beta-galactoside alpha-2,3-sialyltransferase (sialyltransferase 4C): ST3GAL4 (102759716).
  Lc4Cer <=> IV2Fuc-Lc4Cer. GDP-L-fucose + Lc4Cer <=> GDP + IV2Fuc-Lc4Cer (R06156, EC 2.4.1.69). Catalysed by galactoside 2-L-fucosyltransferase 1/2: FUT2 (102760565), 102767518, FUT1 (102768655).
  IV2Fuc-Lc4Cer <=> Type IB glycolipid. UDP-D-galactose + IV2Fuc-Lc4Cer <=> UDP + Type IB glycolipid (R06168, EC 2.4.1.37). Catalysed by histo-blood group ABO system transferase: 102751691, ABO (102765942).
  Lc4Cer <=> (Gal)3 (Glc)1 (GlcNAc)1 (Cer)1. UDP-D-galactose + Lc4Cer <=> UDP + G00038 (R06169, EC 2.4.1.87). Catalysed by N-acetyllactosaminide 3-alpha-galactosyltransferase: 102751930.
  (Gal)3 (Glc)1 (GlcNAc)1 (Cer)1 <=> Type IB glycolipid. GDP-L-fucose + G00038 <=> GDP + Type IB glycolipid (R06170, EC 2.4.1.69). Catalysed by galactoside 2-L-fucosyltransferase 1/2: FUT2, 102767518, FUT1.
  Paragloboside <=> nLc5Cer. UDP-N-acetyl-D-glucosamine + Paragloboside <=> UDP + nLc5Cer (R05975, EC 2.4.1.149). Catalysed by N-acetyllactosaminide beta-1,3-N-acetylglucosaminyltransferase: B3GNT2 (102762333); beta-1,3-N-acetylglucosaminyltransferase 3: B3GNT3 (102767713); beta-1,3-N-acetylglucosaminyltransferase 4: B3GNT4 (102772504).
  nLc5Cer <=> nLc6Cer. UDP-D-galactose + nLc5Cer <=> UDP + nLc6Cer (R06033, EC 2.4.1.-). Catalysed by beta-1,4-galactosyltransferase 1: B4GALT1; beta-1,4-galactosyltransferase 3: 102755410, B4GALT3; beta-1,4-galactosyltransferase 4: B4GALT4.
  Paragloboside <=> IV3Gala-nLc4-Cer. UDP-D-galactose + Paragloboside <=> UDP + IV3Gala-nLc4-Cer (R05978, EC 2.4.1.87). Catalysed by N-acetyllactosaminide 3-alpha-galactosyltransferase: 102751930.
  IV3Gala-nLc4-Cer <=> Type II B antigen. GDP-L-fucose + IV3Gala-nLc4-Cer <=> GDP + Type II B antigen (R06027, EC 2.4.1.-). Catalysed by galactoside 2-L-fucosyltransferase 1/2: FUT2, 102767518, FUT1.
  Paragloboside <=> IV2Fuc-nLc4Cer. GDP-L-fucose + Paragloboside <=> GDP + IV2Fuc-nLc4Cer (R06024, EC 2.4.1.69). Catalysed by galactoside 2-L-fucosyltransferase 1/2: FUT2, 102767518, FUT1.
  IV2Fuc-nLc4Cer <=> Type II B antigen. UDP-D-galactose + IV2Fuc-nLc4Cer <=> UDP + Type II B antigen (R06029, EC 2.4.1.37). Catalysed by histo-blood group ABO system transferase: 102751691, ABO.
  IV2Fuc-nLc4Cer <=> III3,IV2Fuc-nLc4Cer. GDP-L-fucose + IV2Fuc-nLc4Cer <=> GDP + III3,IV2Fuc-nLc4Cer (R06095, EC 2.4.1.152, 2.4.1.-). Catalysed by 4-galactosyl-N-acetylglucosaminide 3-alpha-L-fucosyltransferase: FUT9 (102761474); galactoside alpha-1,3-fucosyltransferase 4: FUT4 (102769225).
  Paragloboside <=> III3Fuc-nLc4Cer. GDP-L-fucose + Paragloboside <=> GDP + III3Fuc-nLc4Cer (R06025, EC 2.4.1.152, 2.4.1.-). Catalysed by 4-galactosyl-N-acetylglucosaminide 3-alpha-L-fucosyltransferase: FUT9; galactoside alpha-1,3-fucosyltransferase 4: FUT4.
  Paragloboside <=> IV4Gala-nLc4-Cer. UDP-D-galactose + Paragloboside <=> UDP + IV4Gala-nLc4-Cer (R11375, EC 2.4.1.228). Catalysed by lactosylceramide 4-alpha-galactosyltransferase: A4GALT.
  Paragloboside <=> PX2. UDP-N-acetyl-D-galactosamine + Paragloboside <=> UDP + PX2 (R11378, EC 2.4.1.79). Catalysed by galactosylgalactosylglucosylceramide beta-D-acetylgalactosaminyltransferase: B3GALNT1.
  Dolichyl diphosphate <=> Dolichyl phosphate. Dolichyl diphosphate + H2O <=> Dolichyl phosphate + Orthophosphate (R01004, EC 3.6.1.43). Catalysed by dolichyldiphosphatase: DOLPP1 (102767123).
  Peptide <=> L-Proline. Peptide + H2O <=> L-Proline + Peptide (R00135, EC 3.4.11.5). Catalysed by cytosol aminopeptidase: LAP3.
  Pyridoxal <=> Pyridoxal phosphate. Pyridoxal phosphate + H2O <=> Pyridoxal + Orthophosphate (R00173, EC 3.1.3.74). Catalysed by pyridoxal phosphatase: PDXP; pyridoxal phosphate phosphatase PHOSPHO2: PHOSPHO2.
  P1,P3-Bis(5'-adenosyl) triphosphate <=> ADP. P1,P3-Bis(5'-adenosyl) triphosphate + H2O <=> ADP + AMP (R00187, EC 3.6.1.29). Catalysed by bis(5'-adenosyl)-triphosphatase: 102761500, FHIT (102773714); ectonucleotide pyrophosphatase/phosphodiesterase family member 4: ENPP4 (102752441).
  4-Hydroxy-2-oxoglutarate <=> Glyoxylate. 4-Hydroxy-2-oxoglutarate <=> Pyruvate + Glyoxylate (R00470, EC 4.1.3.16). Catalysed by 4-hydroxy-2-oxoglutarate aldolase: HOGA1.
  L-Asparagine <=> L-Aspartate. L-Asparagine + H2O <=> L-Aspartate + Ammonia (R00485, EC 3.5.1.1). Catalysed by L-asparaginase / beta-aspartyl-peptidase: 102757390, ASRGL1 (102775472).
  L-Asparagine <=> L-Aspartate. ATP + L-Aspartate + L-Glutamine + H2O <=> AMP + Diphosphate + L-Asparagine + L-Glutamate (R00578, EC 6.3.5.4). Catalysed by asparagine synthase (glutamine-hydrolysing): ASNS (102753954).
  ITP <=> IDP. ITP + H2O <=> IDP + Orthophosphate (R00719, EC 3.6.1.5). Catalysed by apyrase: ENTPD1, ENTPD8, ENTPD3.
  IDP <=> IMP. IDP + H2O <=> IMP + Orthophosphate (R00961, EC 3.6.1.5, 3.6.1.6, 3.6.1.64). Catalysed by apyrase: ENTPD1, ENTPD8, ENTPD3; ectonucleoside triphosphate diphosphohydrolase 5/6: ENTPD5, ENTPD6; soluble calcium-activated nucleotidase 1: CANT1; ectonucleoside triphosphate diphosphohydrolase 4: ENTPD4; U8 snoRNA-decapping enzyme: NUDT16 (102769718).
  ITP <=> IMP. ITP + H2O <=> IMP + Diphosphate (R00720, EC 3.6.1.66). Catalysed by XTP/dITP diphosphohydrolase: ITPA.
  ITP <=> IDP. ATP + IDP <=> ADP + ITP (R00722, EC 2.7.4.6). Catalysed by nucleoside-diphosphate kinase: 102752538, NME7, 102755654, NME1, NME6, NME4; adenylate/nucleoside-diphosphate kinase: AK9.
  Ethanol <=> Acetaldehyde. Ethanol + NADP+ <=> Acetaldehyde + NADPH + H+ (R00746, EC 1.1.1.2). Catalysed by alcohol dehydrogenase (NADP+): AKR1A1.
  Ethanol <=> Acetaldehyde. Ethanol + NAD+ <=> Acetaldehyde + NADH + H+ (R00754, EC 1.1.1.1). Catalysed by S-(hydroxymethyl)glutathione dehydrogenase / alcohol dehydrogenase: ADH5; alcohol dehydrogenase 1/7: ADH7, 102757746; alcohol dehydrogenase 6: ADH6; alcohol dehydrogenase 4: ADH4, 102758302.
  D-Sorbitol <=> D-Fructose. D-Sorbitol + NAD+ <=> D-Fructose + NADH + H+ (R00875, EC 1.1.1.14). Catalysed by L-iditol 2-dehydrogenase: SORD.
  beta-Alanyl-L-arginine <=> beta-Alanine. ATP + L-Arginine + beta-Alanine <=> ADP + Orthophosphate + beta-Alanyl-L-arginine (R00912, EC 6.3.2.11). Catalysed by carnosine synthase: CARNS1.
  P1,P4-Bis(5'-uridyl) tetraphosphate <=> UTP. P1,P4-Bis(5'-uridyl) tetraphosphate + H2O <=> UTP + UMP (R00969, EC 3.6.1.17). Catalysed by bis(5'-nucleosidyl)-tetraphosphatase: NUDT2.
  Dolichyl phosphate D-mannose <=> GDP-mannose + Dolichyl phosphate. GDP-mannose + Dolichyl phosphate <=> GDP + Dolichyl phosphate D-mannose (R01009, EC 2.4.1.83). Catalysed by dolichol-phosphate mannosyltransferase: DPM1 (102763771), 102774108; dolichol phosphate-mannose biosynthesis regulatory protein: DPM2; dolichol-phosphate mannosyltransferase subunit 3: DPM3 (102757481).
  D-Ribose <=> D-Ribose 5-phosphate. ATP + D-Ribose <=> ADP + D-Ribose 5-phosphate (R01051, EC 2.7.1.15). Catalysed by ribokinase: RBKS (102751900).
  ADP-ribose <=> D-Ribose 5-phosphate. ADP-ribose + H2O <=> AMP + D-Ribose 5-phosphate (R01054, EC 3.6.1.13, 3.6.1.53). Catalysed by manganese-dependent ADP-ribose/CDP-alcohol diphosphatase: ADPRM (102759013), 102769086; ADP-ribose diphosphatase / 8-oxo-dGDP phosphatase / ADP-D-ribose pyrophosphorylase: NUDT5 (102755333); ADP-ribose diphosphatase: NUDT9 (102763875).
  Histamine <=> L-Histidine. L-Histidine <=> Histamine + CO2 (R01167, EC 4.1.1.22). Catalysed by histidine decarboxylase: HDC (102758428).
  P1,P4-Bis(5'-guanosyl) tetraphosphate <=> GTP. P1,P4-Bis(5'-guanosyl) tetraphosphate + H2O <=> GTP + GMP (R01232, EC 3.6.1.17). Catalysed by bis(5'-nucleosidyl)-tetraphosphatase: NUDT2.
  2-Oxosuccinamate <=> Oxaloacetate. 2-Oxosuccinamate + H2O <=> Oxaloacetate + Ammonia (R00348, EC 3.5.1.3). Catalysed by omega-amidase: NIT2.
  Acyl-[acyl-carrier protein] <=> trans-2,3-Dehydroacyl-[acyl-carrier protein]. Acyl-[acyl-carrier protein] + NADP+ <=> trans-2,3-Dehydroacyl-[acyl-carrier protein] + NADPH + H+ (R01404, EC 1.3.1.-). Catalysed by fatty acid synthase, animal type: FASN; mitochondrial enoyl-[acyl-carrier protein] reductase / trans-2-enoyl-CoA reductase: MECR.
  D-Xylose <=> D-Xylonolactone. D-Xylose + NADP+ <=> D-Xylonolactone + NADPH + H+ (R01430, EC 1.1.1.179). Catalysed by dihydrodiol dehydrogenase / D-xylose 1-dehydrogenase (NADP): DHDH (102770117).
  D-Xylose <=> Xylitol. Xylitol + NADP+ <=> D-Xylose + NADPH + H+ (R01431, EC 1.1.1.21). Catalysed by aldehyde reductase: AKR1B1, AKR1B10.
  Cob(I)alamin <=> Cobamide coenzyme. ATP + Cob(I)alamin <=> Triphosphate + Cobamide coenzyme (R01492, EC 2.5.1.17). Catalysed by cob(I)alamin adenosyltransferase: MMAB.
  Deoxycytidine <=> dCMP. dCMP + H2O <=> Deoxycytidine + Orthophosphate (R01664, EC 3.1.3.5, 3.1.3.89). Catalysed by 5'-nucleotidase: NT5C2, NT5C1B, NT5C1A, NT5C; 5'-deoxynucleotidase: HDDC2; 5'-nucleotidase: NT5E.
  Deoxycytidine <=> dCMP. ATP + Deoxycytidine <=> ADP + dCMP (R01666, EC 2.7.1.74). Catalysed by deoxycitidine/deoxyadenosine/deoxyguanosine kinase: DCK.
  Butanoic acid <=> Butanoyl-CoA. ATP + Butanoic acid + CoA <=> AMP + Diphosphate + Butanoyl-CoA (R01176, EC 6.2.1.2). Catalysed by medium-chain acyl-CoA synthetase: ACSM2A (102755299), ACSM3 (102755589), ACSM4 (102760086); medium-chain acyl-CoA ligase / lipoate-activating enzyme: 102762433.
  Pyridoxal <=> 4-Pyridoxate. Pyridoxal + Oxygen + H2O <=> 4-Pyridoxate + Hydrogen peroxide (R01709, EC 1.2.3.1). Catalysed by aldehyde oxidase: AOX1, 102771691.
  Pyridoxal <=> Pyridoxamine. Pyridoxamine + H2O + Oxygen <=> Pyridoxal + Ammonia + Hydrogen peroxide (R01710, EC 1.4.3.5). Catalysed by pyridoxamine 5'-phosphate oxidase: PNPO.
  Pyridoxal <=> Pyridoxine. Pyridoxine + Oxygen <=> Pyridoxal + Hydrogen peroxide (R01711, EC 1.4.3.5). Catalysed by pyridoxamine 5'-phosphate oxidase: PNPO.
  (R)-S-Lactoylglutathione <=> (R)-Lactate. (R)-S-Lactoylglutathione + H2O <=> Glutathione + (R)-Lactate (R01736, EC 3.1.2.6). Catalysed by hydroxyacylglutathione hydrolase: HAGH (102761496).
  D-Sorbitol <=> alpha-D-Glucose. D-Sorbitol + NADP+ <=> alpha-D-Glucose + NADPH + H+ (R01787, EC 1.1.1.21). Catalysed by aldehyde reductase: AKR1B1, AKR1B10.
  Sedoheptulose <=> Sedoheptulose 7-phosphate. ATP + Sedoheptulose <=> ADP + Sedoheptulose 7-phosphate (R01844, EC 2.7.1.14). Catalysed by sedoheptulokinase: SHPK (102755834).
  D-Glucosamine <=> D-Glucosamine 6-phosphate. ATP + D-Glucosamine <=> ADP + D-Glucosamine 6-phosphate (R01961, EC 2.7.1.1). Catalysed by hexokinase: HK3, HKDC1, HK1, HK2.
  Histamine <=> Imidazole-4-acetaldehyde. Histamine + Oxygen + H2O <=> Imidazole-4-acetaldehyde + Ammonia + Hydrogen peroxide (R02150, EC 1.4.3.22). Catalysed by diamine oxidase: 102751704, 102773146.
  Imidazole-4-acetaldehyde <=> Imidazole-4-acetate. Imidazole-4-acetaldehyde + NAD+ + H2O <=> Imidazole-4-acetate + NADH + H+ (R04065, EC 1.2.1.3). Catalysed by aldehyde dehydrogenase (NAD+): ALDH2, ALDH16A1, ALDH3A2, ALDH1B1; aldehyde dehydrogenase family 9 member A1: ALDH9A1; aldehyde dehydrogenase family 7 member A1: ALDH7A1.
  Histamine <=> N-Methylhistamine. S-Adenosyl-L-methionine + Histamine <=> S-Adenosyl-L-homocysteine + N-Methylhistamine (R02155, EC 2.1.1.8). Catalysed by histamine N-methyltransferase: HNMT (102774069).
  N-Methylhistamine <=> Methylimidazole acetaldehyde. N-Methylhistamine + H2O + Oxygen <=> Methylimidazole acetaldehyde + Ammonia + Hydrogen peroxide (R04674, EC 1.4.3.22, 1.4.3.4). Catalysed by monoamine oxidase: MAOB, MAOA; diamine oxidase: 102751704, 102773146.
  Methylimidazole acetaldehyde <=> Methylimidazoleacetic acid. Methylimidazole acetaldehyde + NAD+ + H2O <=> Methylimidazoleacetic acid + NADH + H+ (R04996, EC 1.2.1.5). Catalysed by aldehyde dehydrogenase (NAD(P)+): ALDH3B1, ALDH3B2, ALDH3A1.
  5alpha-Pregnane-3,20-dione <=> Progesterone. 5alpha-Pregnane-3,20-dione + NADP+ <=> Progesterone + NADPH + H+ (R02208, EC 1.3.1.22). Catalysed by 3-oxo-5-alpha-steroid 4-dehydrogenase 1: SRD5A1; 3-oxo-5-alpha-steroid 4-dehydrogenase 2: SRD5A2; 3-oxo-5-alpha-steroid 4-dehydrogenase 3 / polyprenol reductase: SRD5A3.
  Prostaglandin H2 <=> Prostaglandin G2. Prostaglandin H2 + Acceptor + H2O <=> Prostaglandin G2 + Reduced acceptor (R00073, EC 1.14.99.1). Catalysed by prostaglandin-endoperoxide synthase 1: PTGS1 (102755037); prostaglandin-endoperoxide synthase 2: PTGS2 (102774808).
  Prostaglandin G2 <=> Arachidonate. Arachidonate + 2 Oxygen <=> Prostaglandin G2 (R01590, EC 1.14.99.1). Catalysed by prostaglandin-endoperoxide synthase 1: PTGS1; prostaglandin-endoperoxide synthase 2: PTGS2.
  Arachidonate <=> Phosphatidylcholine. Phosphatidylcholine + H2O <=> 1-Acyl-sn-glycero-3-phosphocholine + Arachidonate (R01317, EC 3.1.1.4). Catalysed by secretory phospholipase A2: 102751920, PLA2G3, PLA2G2A, PLA2G12A, PLA2G1B, PLA2G10, PLA2G2E, PLA2G2C, PLA2G2D, PLA2G5, PLA2G2F, PLA2G12B; phospholipase B1, membrane-associated: PLB1; cytosolic phospholipase A2: PLA2G4D, PLA2G4E, PLA2G4F, JMJD7, PLA2G4A; calcium-independent phospholipase A2: PLA2G6; HRAS-like suppressor 3: 102753616, 102755016, 102756786, 102756796, 102757081, 102762232.
  Arachidonate <=> 12(S)-HPETE. Arachidonate + Oxygen <=> 12(S)-HPETE (R01596, EC 1.13.11.31). Catalysed by arachidonate 12-lipoxygenase: 102753778, 102755565, 102755847, 102768484, 102769301, 102769599.
  12(S)-HPETE <=> Hepoxilin A3 (R07039, EC 5.4.4.7). Catalysed by hydroperoxy icosatetraenoate dehydratase/isomerase: ALOXE3 (102763007).
  12(S)-HPETE <=> Hepoxilin B3 (R07040, EC 5.4.4.7). Catalysed by hydroperoxy icosatetraenoate dehydratase/isomerase: ALOXE3.
  Arachidonate <=> 12(R)-HPETE. Arachidonate + Oxygen <=> 12(R)-HPETE (R07038, EC 1.13.11.-). Catalysed by arachidonate 12-lipoxygenase (R-type): ALOX12B (102752260).
  Arachidonate <=> 14,15-EET. Arachidonate + Oxygen + NADPH + H+ <=> 14,15-EET + NADP+ + H2O (R07048, EC 1.14.14.1). Catalysed by cytochrome P450 family 2 subfamily B: 102751643; cytochrome P450 family 2 subfamily C: 102757298, 102761651; cytochrome P450 family 2 subfamily J: 102765527.
  14,15-EET <=> 14,15-DHET. 14,15-EET + H2O <=> 14,15-DHET (R07108, EC 3.3.2.10). Catalysed by soluble epoxide hydrolase / lipid-phosphate phosphatase: EPHX2.
  Arachidonate <=> 11,12-EET. Arachidonate + Oxygen + NADPH + H+ <=> 11,12-EET + NADP+ + H2O (R07050, EC 1.14.14.1). Catalysed by cytochrome P450 family 2 subfamily B: 102751643; cytochrome P450 family 2 subfamily C: 102757298, 102761651; cytochrome P450 family 2 subfamily J: 102765527; long-chain fatty acid omega-monooxygenase: 102774956.
  11,12-EET <=> 11,12-DHET. 11,12-EET + H2O <=> 11,12-DHET (R07109, EC 3.3.2.10). Catalysed by soluble epoxide hydrolase / lipid-phosphate phosphatase: EPHX2.
  Arachidonate <=> 8,9-EET. Arachidonate + Oxygen + NADPH + H+ <=> 8,9-EET + NADP+ + H2O (R07051, EC 1.14.14.1). Catalysed by cytochrome P450 family 2 subfamily B: 102751643; cytochrome P450 family 2 subfamily C: 102757298, 102761651; cytochrome P450 family 2 subfamily J: 102765527.
  8,9-EET <=> 8,9-DHET. 8,9-EET + H2O <=> 8,9-DHET (R07110, EC 3.3.2.10). Catalysed by soluble epoxide hydrolase / lipid-phosphate phosphatase: EPHX2.
  Arachidonate <=> 5,6-EET. Arachidonate + Oxygen + NADPH + H+ <=> 5,6-EET + NADP+ + H2O (R07052, EC 1.14.14.1). Catalysed by cytochrome P450 family 2 subfamily B: 102751643; cytochrome P450 family 2 subfamily C: 102757298, 102761651; cytochrome P450 family 2 subfamily J: 102765527.
  5,6-EET <=> 5,6-DHET. 5,6-EET + H2O <=> 5,6-DHET (R07111, EC 3.3.2.10). Catalysed by soluble epoxide hydrolase / lipid-phosphate phosphatase: EPHX2.
  Prostaglandin H2 <=> Prostaglandin I2 (R02267, EC 5.3.99.4). Catalysed by prostacyclin synthase: PTGIS (102772939).
  Prostaglandin D2 <=> Prostaglandin H2. Prostaglandin H2 <=> Prostaglandin D2 (R02266, EC 5.3.99.2). Catalysed by prostaglandin-H2 D-isomerase: PTGDS (102773498); prostaglandin-H2 D-isomerase / glutathione transferase: HPGDS.
  Thromboxane A2 <=> Prostaglandin H2. Prostaglandin H2 <=> Thromboxane A2 (R02268, EC 5.3.99.5). Catalysed by thromboxane-A synthase: TBXAS1 (102752445).
  Nicotinamide-beta-riboside <=> Nicotinamide. Nicotinamide-beta-riboside + Orthophosphate <=> Nicotinamide + alpha-D-Ribose 1-phosphate (R02294, EC 2.4.2.1). Catalysed by purine-nucleoside phosphorylase: PNP.
  Nicotinamide-beta-riboside <=> Nicotinamide D-ribonucleotide. Nicotinamide D-ribonucleotide + H2O <=> Nicotinamide-beta-riboside + Orthophosphate (R02323, EC 3.1.3.5). Catalysed by 5'-nucleotidase: NT5C2, NT5C1B, NT5C1A, NT5C; 5'-nucleotidase: NT5E.
  Nicotinamide D-ribonucleotide <=> NAD+. NAD+ + H2O <=> AMP + Nicotinamide D-ribonucleotide (R00103, EC 3.6.1.22, 3.6.1.9). Catalysed by ectonucleotide pyrophosphatase/phosphodiesterase family member 1/3: ENPP1, ENPP3; NAD+ diphosphatase: NUDT13, NUDT12.
  Nicotinamide D-ribonucleotide <=> NAD+. ATP + Nicotinamide D-ribonucleotide <=> Diphosphate + NAD+ (R00137, EC 2.7.7.1, 2.7.7.18). Catalysed by nicotinamide mononucleotide adenylyltransferase: NMNAT3, NMNAT2, NMNAT1.
  Nicotinamide D-ribonucleotide <=> Nicotinamide. Nicotinamide D-ribonucleotide + Diphosphate <=> Nicotinamide + 5-Phospho-alpha-D-ribose 1-diphosphate (R01271, EC 2.4.2.12). Catalysed by nicotinamide phosphoribosyltransferase: NAMPT (102755142).
  Nicotinamide-beta-riboside <=> Nicotinamide D-ribonucleotide. ATP + Nicotinamide-beta-riboside <=> ADP + Nicotinamide D-ribonucleotide (R02324, EC 2.7.1.22). Catalysed by nicotinamide/nicotinate riboside kinase: NMRK2, NMRK1.
  Bilirubin <=> Bilirubin beta-diglucuronide. 2 UDP-glucuronate + Bilirubin <=> 2 UDP + Bilirubin beta-diglucuronide (R02389, EC 2.4.1.17). Catalysed by glucuronosyltransferase: 102756325, 102756857, 102757379, 102757949, 102769828, 102770344, 102770918, 102771493, UGT1A1.
  Bilirubin <=> Biliverdin. Bilirubin + NAD+ <=> Biliverdin + NADH + H+ (R02391, EC 1.3.1.24). Catalysed by biliverdin reductase: BLVRA (102775325); biliverdin reductase / flavin reductase: BLVRB (102759928).
  Bilirubin <=> Biliverdin. Bilirubin + NADP+ <=> Biliverdin + NADPH + H+ (R02393, EC 1.3.1.24). Catalysed by biliverdin reductase: BLVRA; biliverdin reductase / flavin reductase: BLVRB.
  Cysteamine <=> Hypotaurine. Cysteamine + Oxygen <=> Hypotaurine (R02467, EC 1.13.11.19). Catalysed by cysteamine dioxygenase: ADO (102761687).
  Deoxyuridine <=> dUMP. ATP + Deoxyuridine <=> ADP + dUMP (R02099, EC 2.7.1.21). Catalysed by thymidine kinase: TK2, TK1.
  Deoxyuridine <=> dUMP. dUMP + H2O <=> Deoxyuridine + Orthophosphate (R02102, EC 3.1.3.5, 3.1.3.89). Catalysed by 5'-nucleotidase: NT5C2, NT5C1B, NT5C1A, NT5C; 5'-deoxynucleotidase: HDDC2; 5'-nucleotidase: NT5E.
  Deoxyuridine <=> Uracil. Deoxyuridine + Orthophosphate <=> Uracil + 2-Deoxy-D-ribose 1-phosphate (R02484, EC 2.4.2.3, 2.4.2.4, 2.4.2.1). Catalysed by uridine phosphorylase: UPP2, UPP1; thymidine phosphorylase: TYMP; purine-nucleoside phosphorylase: PNP.
  (R)-Lactaldehyde <=> Methylglyoxal. (R)-Lactaldehyde + NAD+ <=> Methylglyoxal + NADH + H+ (R02527, EC 1.1.1.79). Catalysed by glyoxylate/hydroxypyruvate reductase: GRHPR.
  (R)-S-Lactoylglutathione <=> Methylglyoxal. (R)-S-Lactoylglutathione <=> Glutathione + Methylglyoxal (R02530, EC 4.4.1.5). Catalysed by lactoylglutathione lyase: GLO1 (102775491).
  Prostaglandin F2alpha <=> Prostaglandin E2. Prostaglandin F2alpha + NADP+ <=> Prostaglandin E2 + NADPH + H+ (R02581, EC 1.1.1.184, 1.1.1.189). Catalysed by carbonyl reductase 1: CBR1.
  Prostaglandin E2 <=> Prostaglandin H2. Prostaglandin H2 <=> Prostaglandin E2 (R02265, EC 5.3.99.3). Catalysed by microsomal prostaglandin-E synthase 2: PTGES2 (102758392); microsomal prostaglandin-E synthase 1: PTGES (102755286); cytosolic prostaglandin-E synthase: PTGES3 (102769484).
  N-Trimethyl-2-aminoethylphosphonate <=> CMP-N-trimethyl-2-aminoethylphosphonate. CTP + N-Trimethyl-2-aminoethylphosphonate <=> Diphosphate + CMP-N-trimethyl-2-aminoethylphosphonate (R02590, EC 2.7.7.15). Catalysed by choline-phosphate cytidylyltransferase: PCYT1A, PCYT1B.
  CMP-N-trimethyl-2-aminoethylphosphonate <=> Diacylglyceryl-N-trimethyl-2-aminoethylphosphonate. CMP-N-trimethyl-2-aminoethylphosphonate + 1,2-Diacyl-sn-glycerol <=> CMP + Diacylglyceryl-N-trimethyl-2-aminoethylphosphonate (R04922, EC 2.7.8.2). Catalysed by diacylglycerol cholinephosphotransferase: CHPT1; choline/ethanolamine phosphotransferase: CEPT1.
  beta-D-Fructose 2,6-bisphosphate <=> beta-D-Fructose 6-phosphate. beta-D-Fructose 2,6-bisphosphate + H2O <=> beta-D-Fructose 6-phosphate + Orthophosphate (R02731, EC 3.1.3.46). Catalysed by 6-phosphofructo-2-kinase / fructose-2,6-biphosphatase 3: PFKFB3 (102768559); fructose-2,6-bisphosphatase: TIGAR (102755420).
  beta-D-Fructose 6-phosphate <=> alpha-D-Glucose 6-phosphate. alpha-D-Glucose 6-phosphate <=> beta-D-Fructose 6-phosphate (R02740, EC 5.3.1.9). Catalysed by glucose-6-phosphate isomerase: GPI.
  2-Deoxy-D-ribose 1-phosphate <=> 2-Deoxy-D-ribose 5-phosphate (R02749, EC 5.4.2.7). Catalysed by phosphoglucomutase / phosphopentomutase: PGM2.
  2-Deoxy-D-ribose 5-phosphate <=> D-Glyceraldehyde 3-phosphate. 2-Deoxy-D-ribose 5-phosphate <=> D-Glyceraldehyde 3-phosphate + Acetaldehyde (R01066, EC 4.1.2.4). Catalysed by deoxyribose-phosphate aldolase: DERA (102773761).
  2-Deoxy-D-ribose 5-phosphate <=> Deoxyribose. 2-Deoxy-D-ribose 5-phosphate + ADP <=> Deoxyribose + ATP (R02750, EC 2.7.1.15). Catalysed by ribokinase: RBKS.
  3-Oxoacyl-[acyl-carrier protein] <=> (3R)-3-Hydroxyacyl-[acyl-carrier protein]. (3R)-3-Hydroxyacyl-[acyl-carrier protein] + NADP+ <=> 3-Oxoacyl-[acyl-carrier protein] + NADPH + H+ (R02767, EC 1.1.1.-). Catalysed by carbonyl reductase 4 / 3-oxoacyl-[acyl-carrier protein] reductase beta subunit: CBR4.
  P1,P4-Bis(5'-xanthosyl) tetraphosphate <=> XTP. P1,P4-Bis(5'-xanthosyl) tetraphosphate + H2O <=> XTP + Xanthosine 5'-phosphate (R02805, EC 3.6.1.17). Catalysed by bis(5'-nucleosidyl)-tetraphosphatase: NUDT2.
  XTP <=> Xanthosine 5'-phosphate. XTP + H2O <=> Xanthosine 5'-phosphate + Diphosphate (R02720, EC 3.6.1.66). Catalysed by XTP/dITP diphosphohydrolase: ITPA.
  5-Hydroxyindoleacetaldehyde <=> Serotonin. Serotonin + H2O + Oxygen <=> 5-Hydroxyindoleacetaldehyde + Ammonia + Hydrogen peroxide (R02908, EC 1.4.3.4). Catalysed by monoamine oxidase: MAOB, MAOA.
  Pantetheine <=> Pantetheine 4'-phosphate. ATP + Pantetheine <=> ADP + Pantetheine 4'-phosphate (R02971, EC 2.7.1.33). Catalysed by type II pantothenate kinase: PANK3, PANK1, PANK2, PANK4.
  Pantetheine <=> Pantothenate. Pantetheine + H2O <=> Pantothenate + Cysteamine (R02973, EC 3.5.1.92). Catalysed by pantetheine hydrolase: VNN1 (102761007), VNN2 (102761476), 102772945.
  Leukotriene B4 <=> Leukotriene A4. Leukotriene A4 + H2O <=> Leukotriene B4 (R03057, EC 3.3.2.6). Catalysed by leukotriene-A4 hydrolase: LTA4H (102774064).
  Leukotriene A4 <=> 5(S)-HPETE. 5(S)-HPETE <=> Leukotriene A4 + H2O (R03058, EC 1.13.11.34). Catalysed by arachidonate 5-lipoxygenase: ALOX5 (102754419).
  5(S)-HPETE <=> Arachidonate. Arachidonate + Oxygen <=> 5(S)-HPETE (R01595, EC 1.13.11.34). Catalysed by arachidonate 5-lipoxygenase: ALOX5.
  5(S)-HPETE <=> 5(S)-HETE. 2 Glutathione + 5(S)-HPETE <=> Glutathione disulfide + 5(S)-HETE + H2O (R07034, EC 1.11.1.12). Catalysed by phospholipid-hydroperoxide glutathione peroxidase: GPX4.
  3-Mercaptolactate <=> Mercaptopyruvate. 3-Mercaptolactate + NAD+ <=> Mercaptopyruvate + NADH + H+ (R03104, EC 1.1.1.27). Catalysed by L-lactate dehydrogenase: 102752057, LDHA, LDHC, 102769155, LDHB.
  N-Formyl-L-aspartate <=> L-Aspartate. N-Formyl-L-aspartate + H2O <=> Formate + L-Aspartate (R00526, EC 3.5.1.15). Catalysed by aspartoacylase: ASPA.
  4-Trimethylammoniobutanal <=> 4-Trimethylammoniobutanoate. 4-Trimethylammoniobutanal + NAD+ + H2O <=> 4-Trimethylammoniobutanoate + NADH + H+ (R03283, EC 1.2.1.3, 1.2.1.47). Catalysed by aldehyde dehydrogenase (NAD+): ALDH2, ALDH16A1, ALDH3A2, ALDH1B1; aldehyde dehydrogenase family 9 member A1: ALDH9A1; aldehyde dehydrogenase family 7 member A1: ALDH7A1.
  4-Trimethylammoniobutanoate <=> Carnitine. 4-Trimethylammoniobutanoate + 2-Oxoglutarate + Oxygen <=> Carnitine + Succinate + CO2 (R02397, EC 1.14.11.1). Catalysed by gamma-butyrobetaine dioxygenase: BBOX1 (102755785).
  D-myo-Inositol 1,3-bisphosphate <=> Inositol 1-phosphate. D-myo-Inositol 1,3-bisphosphate + H2O <=> Inositol 1-phosphate + Orthophosphate (R03330, EC 3.1.3.64). Catalysed by myotubularin: MTM1.
  Protein lysine <=> Procollagen 5-hydroxy-L-lysine. Protein lysine + 2-Oxoglutarate + Oxygen <=> Procollagen 5-hydroxy-L-lysine + Succinate + CO2 (R03376, EC 1.14.11.4). Catalysed by procollagen-lysine,2-oxoglutarate 5-dioxygenase 1: PLOD1 (102762645); procollagen-lysine,2-oxoglutarate 5-dioxygenase 2: PLOD2 (102753806); lysyl hydroxylase/galactosyltransferase/glucosyltransferase: PLOD3 (102755224).
  Procollagen 5-hydroxy-L-lysine <=> 5-(D-Galactosyloxy)-L-lysine-procollagen. UDP-alpha-D-galactose + Procollagen 5-hydroxy-L-lysine <=> UDP + 5-(D-Galactosyloxy)-L-lysine-procollagen (R03380, EC 2.4.1.50). Catalysed by collagen beta-1,O-galactosyltransferase: COLGALT2 (102764013), COLGALT1 (102768849); lysyl hydroxylase/galactosyltransferase/glucosyltransferase: PLOD3.
  L-Hydroxylysine <=> 5-Phosphooxy-L-lysine. GTP + L-Hydroxylysine <=> GDP + 5-Phosphooxy-L-lysine (R03378, EC 2.7.1.81). Catalysed by hydroxylysine kinase: HYKK (102754822).
  5-Phosphooxy-L-lysine <=> L-2-Aminoadipate 6-semialdehyde. 5-Phosphooxy-L-lysine + H2O <=> L-2-Aminoadipate 6-semialdehyde + Ammonia + Orthophosphate (R10270, EC 4.2.3.134). Catalysed by 5-phosphonooxy-L-lysine phospho-lyase: PHYKPL (102752367).
  1-(1-Alkenyl)-sn-glycero-3-phosphoethanolamine <=> sn-Glycero-3-phosphoethanolamine. 1-(1-Alkenyl)-sn-glycero-3-phosphoethanolamine + H2O <=> Aldehyde + sn-Glycero-3-phosphoethanolamine (R03415, EC 3.3.2.2). Catalysed by alkenylglycerophosphocholine hydrolase: TMEM86B (102757075), TMEM86A (102766954).
  1D-myo-Inositol 3,4,5,6-tetrakisphosphate <=> 1D-myo-Inositol 1,3,4,5,6-pentakisphosphate. ATP + 1D-myo-Inositol 3,4,5,6-tetrakisphosphate <=> ADP + 1D-myo-Inositol 1,3,4,5,6-pentakisphosphate (R03479, EC 2.7.1.134). Catalysed by inositol-1,3,4-trisphosphate 5/6-kinase / inositol-tetrakisphosphate 1-kinase: ITPK1.
  Phylloquinone <=> Vitamin K1 epoxide. Phylloquinone + Oxidized dithiothreitol + H2O <=> Vitamin K1 epoxide + Dithiothreitol (R03511, EC 1.17.4.4). Catalysed by vitamin-K-epoxide reductase (warfarin-sensitive): VKORC1L1 (102764792), VKORC1 (102771765).
  Vitamin K1 epoxide <=> Phylloquinol. Gla protein + Vitamin K1 epoxide + H2O <=> Gla protein precursor + Phylloquinol + CO2 + Oxygen (R05144, EC 4.1.1.90). Catalysed by vitamin K-dependent gamma-carboxylase: GGCX (102767774).
  2-Hydroxyglutarate <=> 2-Oxoglutarate. 2-Hydroxyglutarate + FAD <=> 2-Oxoglutarate + FADH2 (R03534, EC 1.1.99.2). Catalysed by 2-hydroxyglutarate dehydrogenase: L2HGDH (102773864).
  Carbamate <=> Carbamoyl phosphate. ATP + Carbamate <=> ADP + Carbamoyl phosphate (R01395, EC 6.3.5.5). Catalysed by carbamoyl-phosphate synthase / aspartate carbamoyltransferase / dihydroorotase: CAD.

Name of this pathway: Metabolic pathways - Myotis davidii (David's myotis)
KEGG pathway myd01100
